# Sulfur cycle - Burkholderia pseudomallei MSHR346
KEGG pathway bpr01320
Organism: Burkholderia pseudomallei MSHR346 (Prokaryotes > Bacteria > Betaproteobacteria > Burkholderia)
The steps and any description are KEGG's general ones. This genome's genes are matched to them by orthology.
Class: Pathway map

Sulfur is one of the six most common chemical elements CHNOPS that constitute living organisms. This map shows a biogeochemical cycle of sulfur compounds and how different microorganisms are responsible for chemical transformations under different environments including atmospheric, hydrospheric and lithospheric environments. Details of chemical reactions and responsible enzymes are shown in map00920 for Sulfur metabolism. Here chemical transformations are represented by KEGG modules, including sulfur reduction from elemental sulfur to hydrogen sulfide by sulfur-reducing bacteria and archaea, sulfide oxidation from hydrogen sulfide to elemental sulfur by sulfur-oxidizing phototrophs, sulfur oxidataion from thiosulfate to sulfate by sulfur-oxidizing chemotrophs, dissimilatory sulfate reduction by sulfate-reducing bacteria and archaea, and assimilatory sulfate reduction by both prokaryotes and eukaryotes excluding animals.

Assimilatory sulfate reduction, sulfate => H2S (module M00176, complete in this genome):
Step 1: Sulfate => Adenylyl sulfate. ATP + Sulfate <=> Diphosphate + Adenylyl sulfate (R00529, EC 2.7.7.4). Catalysed by sulfate adenylyltransferase subunit 1: GBP346_A1004; sulfate adenylyltransferase subunit 2: GBP346_A1003, GBP346_A2632.
Step 2: Adenylyl sulfate => 3'-Phosphoadenylyl sulfate. ATP + Adenylyl sulfate <=> ADP + 3'-Phosphoadenylyl sulfate (R00509, EC 2.7.1.25). Catalysed by adenylylsulfate kinase: cysC_1 (GBP346_A2108), GBP346_A2649, cysC_2 (GBP346_A2855), cysC_3 (GBP346_B2055).
Step 3: 3'-Phosphoadenylyl sulfate => Sulfite. Thioredoxin + 3'-Phosphoadenylyl sulfate <=> Thioredoxin disulfide + Sulfite + Adenosine 3',5'-bisphosphate (R02021, EC 1.8.4.8). Catalysed by phosphoadenosine phosphosulfate reductase: GBP346_A1002.
Step 4: Sulfite => Hydrogen sulfide. Hydrogen sulfide + 3 NADP+ + 3 H2O <=> Sulfite + 3 NADPH + 3 H+ (R00858, EC 1.8.1.2). Catalysed by sulfite reductase (NADPH) flavoprotein alpha-component: GBP346_B0995, GBP346_B1401; sulfite reductase (NADPH) hemoprotein beta-component: GBP346_A1000, GBP346_A1465.

Modules complete in this genome:
Assimilatory sulfate reduction, sulfate => H2S (M00176)
